Path2Models BMID000000141634: Butanoate metabolism
Organism: Shewanella baltica (strain OS155 / ATCC BAA-1091)
24 reactions and 45 genes.
The model assigns no subsystems; reactions are grouped by the KEGG pathway of their KEGG reaction, so a group may be only a fragment of its pathway. Arrows are two-way because the pipeline did not curate directions.

reaction | equation | compartment | EC | gene rule | PMID
MNXR54960_i: Butanoyl-CoA:oxygen 2-oxidoreductase | H(+) + crotonoyl-CoA(4-) + FADH2 <-> H(+) + butanoyl-CoA + FAD | intracellular | 1.3.3.6, 1.3.8.1, 1.3.8.7, 1.3.99.-, 1.3.99.2, 1.3.99.3 | Sbal_2306 | -
MNXR5687_i: butanal:NAD+ oxidoreductase (CoA-acylating) | H(+) + NADH(2-) + butanoyl-CoA <-> butanal + CoA + NAD(+) | intracellular | 1.2.1.10, 1.2.1.57 | Sbal_1922 | -
MNXR5472_i: R03545 | H(+) + butanal + NADPH <-> butan-1-ol + NADP(+) | intracellular | 1.1.1.- | - | -
MNXR15352_i: R03544 | H(+) + NADH(2-) + butanal <-> butan-1-ol + NAD(+) | intracellular | 1.1.1.- | - | -
MNXR2899_i: (S)-3-Hydroxybutanoyl-CoA:NAD+ oxidoreductase | H(+) + NADH(2-) + acetoacetyl-CoA(4-) <-> (S)-3-hydroxybutanoyl-CoA(4-) + NAD(+) | intracellular | 1.1.1.157, 1.1.1.211, 1.1.1.35 | Sbal_0021 or Sbal_2760 | -
MNXR1863_i: (S)-3-Hydroxybutanoyl-CoA hydro-lyase | H2O + crotonoyl-CoA(4-) <-> (S)-3-hydroxybutanoyl-CoA(4-) | intracellular | 4.2.1.-, 4.2.1.116, 4.2.1.17, 4.2.1.55 | Sbal_0021 or Sbal_2760 or MetaCyc_GCTA_1525_MONOMER or MetaCyc_GCTA_2916_MONOMER or MetaCyc_GCTA_3694_MONOMER | -
MNXR6494_i: (S)-3-Hydroxybutanoyl-CoA 3-epimerase | (R)-3-hydroxybutanoyl-CoA(4-) <-> (S)-3-hydroxybutanoyl-CoA(4-) | intracellular | 5.1.2.3 | Sbal_0021 or Sbal_2760 or MetaCyc_GCTA_2831_MONOMER | -
MNXR5688_i: (S)-3-Hydroxybutanoyl-CoA:NADP+ oxidoreductase | H(+) + acetoacetyl-CoA(4-) + NADPH <-> (S)-3-hydroxybutanoyl-CoA(4-) + NADP(+) | intracellular | 1.1.1.157, 1.1.1.35 | Sbal_0021 or Sbal_2760 | -
MNXR4910_i: Succinate-semialdehyde:NADP+ oxidoreductase | 2 H(+) + succinate(2-) + NADPH <-> 4-oxobutanoate + H2O + NADP(+) | intracellular | 1.2.1.16, 1.2.1.79 | Sbal_1113 or Sbal_3357 or MetaCyc_GCTA_1137_MONOMER | -
MNXR6304_i: butanal:NADP+ oxidoreductase (CoA-acylating) | H(+) + butanoyl-CoA + NADPH <-> butanal + CoA + NADP(+) | intracellular | 1.2.1.10, 1.2.1.57 | MetaCyc_GCTA_1959_MONOMER | -
MNXR4909_i: Succinate-semialdehyde:NAD+ oxidoreductase | 2 H(+) + NADH(2-) + succinate(2-) <-> 4-oxobutanoate + H2O + NAD(+) | intracellular | 1.2.1.16, 1.2.1.24 | Sbal_1113 or Sbal_3357 | -
MNXR410_i: Butanoyl-CoA:(acceptor) 2,3-oxidoreductase | H(+) + NADH(2-) + crotonoyl-CoA(4-) <-> butanoyl-CoA + NAD(+) | intracellular | 1.3.1.44, 1.3.8.1, 1.3.99.2 | Sbal_2306 | -
MNXR980_i: Butanoyl-CoA:acetate CoA-transferase | acetyl-CoA(4-) + butyrate <-> butanoyl-CoA + acetate | intracellular | 2.8.3.8 | MetaCyc_GCTA_2920_MONOMER | -
MNXR30569_i: 4-aminobutanoate:2-oxoglutarate aminotransferase | 4-oxobutanoate + L-glutamate <-> 4-aminobutanoate + 2-oxoglutarate | intracellular | 2.6.1.19 | Sbal_1114 or MetaCyc_GCTA_1138_MONOMER | -
MNXR31600_i: L-glutamate 1-carboxy-lyase (4-aminobutanoate-forming) | H(+) + L-glutamate <-> CO(2) + 4-aminobutanoate | intracellular | 4.1.1.15, 4.1.1.19 | Sbal_1574 | -
MNXR22781_i: 4-aminobutyrate transaminase (pyruvate dependent) | 4-oxobutanoate + L-alanine zwitterion <-> 4-aminobutanoate + pyruvate | intracellular | 2.6.1.-, 2.6.1.96 | Sbal_1114 | -
MNXR392_i: pyruvate:pyruvate acetaldehydetransferase (decarboxylating) | H(+) + 2 pyruvate <-> CO(2) + 2-acetyllactate | intracellular | 2.2.1.6, 4.1.3.18 | Sbal_2386 or Sbal_2387 or Sbal_4030 or Sbal_4031 or MetaCyc_GCTA_2439_MONOMER or MetaCyc_GCTA_2438_MONOMER or MetaCyc_GCTA_4149_MONOMER or MetaCyc_GCTA_4150_MONOMER | -
MNXR56605_i: pyruvate:ferredoxin 2-oxidoreductase (CoA-acetylating) | H(+) + CO(2) + reduced ferredoxin + acetyl-CoA(4-) <-> CoA + oxidized ferredoxin + pyruvate | intracellular | 1.2.7.-, 1.2.7.1 | Sbal_2671 or Sbal_3911 or Sbal_3912 or Sbal_3913 | -
MNXR4175_i: Acetyl-CoA:formate C-acetyltransferase | CoA + pyruvate <-> acetyl-CoA(4-) + formate | intracellular | 1.97.1.4, 2.3.1.54 | Sbal_2671 or Sbal_3911 or Sbal_3912 or Sbal_3913 or MetaCyc_GCTA_2742_MONOMER | -
MNXR341_i: Acetyl-CoA:acetyl-CoA C-acetyltransferase | CoA + acetoacetyl-CoA(4-) <-> 2 acetyl-CoA(4-) | intracellular | 2.3.1.16, 2.3.1.9 | Sbal_1495 | -
MNXR2984_i: (S)-3-hydroxy-3-methylglutaryl-CoA acetoacetate-lyase (acetyl-CoA-forming) | acetoacetate + acetyl-CoA(4-) <-> (3S)-3-hydroxy-3-methylglutaryl-CoA(5-) | intracellular | 4.1.3.4 | Sbal_2832 | -
MNXR3946_i: succinyl-CoA:acetoacetate CoA-transferase | acetoacetate + succinyl-CoA(5-) <-> acetoacetyl-CoA(4-) + succinate(2-) | intracellular | 2.8.3.5 | Sbal_2833 or Sbal_2834 | -
MNXR35686_i: Succinate:ubiquinone oxidoreductase | succinate(2-) + Ubiquinone <-> Ubiquinol + fumarate(2-) | intracellular | 1.3.5.1 | Sbal_0859 or Sbal_2516 or Sbal_2517 or Sbal_2518 or Sbal_2519 or Sbal_3749 or Sbal_3750 or Sbal_3751 or Sbal_3934 or Sbal_3935 or Sbal_3936 | -
MNXR154_i: (3R)-3-Hydroxybutanoyl-CoA hydro-lyase | H2O + crotonoyl-CoA(4-) <-> (R)-3-hydroxybutanoyl-CoA(4-) | intracellular | 1.1.1.36, 4.2.1.55 | MetaCyc_GCTA_1524_MONOMER | -